1018 (emmaatlls/git_repository_emma): Citric Acid Cycle
Organism: an organism or community that the file does not name
17 reactions and 38 genes.
The model file names no subsystems; reactions are grouped by the subsystem or pathway that their identifiers have in BiGG, VMH, KEGG or MetaCyc, so a group may be only a fragment of its pathway.

- CoA + S Succinyldihydrolipoamide => Dihydrolipoamide + Succinyl-CoA in the cytosol. Oxoglutarate dehydrogenase (dihydrolipoamide S-succinyltransferase) (EC 2.3.1.61), encoded by ALHEKM_04064. MetaNetX MNXR95656.
- ATP + CoA + Succinate <=> ADP + Phosphate + Succinyl-CoA in the cytosol. Succinyl-CoA synthetase (ADP-forming) (EC 6.2.1.5), encoded by ALHEKM_06179 or ALHEKM_06252 or (ALHEKM_06179 and ALHEKM_06180) or (ALHEKM_06179 and ALHEKM_06253). Rhea 17661, 17662; KEGG R00405; MetaNetX MNXR104635.
- Fumarate + Menaquinol 8 => Menaquinone 8 + Succinate in the cytosol. Fumarate reductase, encoded by ALHEKM_05539 or (ALHEKM_02185 and ALHEKM_02186 and ALHEKM_02187). Rhea 29215, 29216; MetaNetX MNXR99637.
- 2-Demethylmenaquinol 8 + Fumarate => 2-Demethylmenaquinone 8 + Succinate in the cytosol. Fumarate reductase (EC 1.3.99.1), encoded by ALHEKM_05539 or (ALHEKM_02185 and ALHEKM_02186 and ALHEKM_02187). MetaNetX MNXR99639.
- Fumarate + H2O <=> L-Malate in the cytosol. Fumarase (EC 4.2.1.2), encoded by ALHEKM_03280 or ALHEKM_03281 or ALHEKM_07018. Rhea 12460, 12461; KEGG R01082; MetaNetX MNXR99705.
- L-Malate + NAD+ <=> H+ + NADH + Oxaloacetate in the cytosol. Malate dehydrogenase (EC 1.1.1.299, 1.1.1.37), encoded by ALHEKM_02190 or ALHEKM_05632. Rhea 21432, 21433; KEGG R00342; MetaNetX MNXR101439.
- Acetyl-CoA + H2O + Oxaloacetate => Citrate + CoA + H+ in the cytosol. Citrate synthase (EC 2.3.3.1, 2.3.3.16, 2.3.3.3), encoded by ALHEKM_02183 or ALHEKM_03901 or ALHEKM_06426. Rhea 16845, 16846; KEGG R00351; MetaNetX MNXR96920.
- ATP + Citrate + CoA => Acetyl-CoA + ADP + Oxaloacetate + Phosphate in the cytosol. ATP-Citrate lyase (EC 2.3.3.8, 4.1.3.6), encoded by ALHEKM_03108 and ALHEKM_03109. Rhea 21160, 21161; KEGG R00352; MetaNetX MNXR95268.
- Citrate <=> Isocitrate in the cytosol. Aconitate hydratase (EC 4.2.1.3), encoded by ALHEKM_01140 or ALHEKM_01145 or ALHEKM_01256 or ALHEKM_02194 or ALHEKM_02197 or (ALHEKM_01140 and ALHEKM_05610). Rhea 10336, 10337; KEGG R01324; MetaNetX MNXR95384.
- Cis-Aconitate + H2O <=> Isocitrate in the cytosol. Aconitase (half-reaction B, Isocitrate hydro-lyase) (EC 4.2.1.3), encoded by ALHEKM_01140 or ALHEKM_01145 or ALHEKM_02194 or ALHEKM_02197. Rhea 22144, 22145; KEGG R01900; MetaNetX MNXR95387.
- Isocitrate + NADP+ <=> 2-Oxoglutarate + CO2 + NADPH in the cytosol. Isocitrate dehydrogenase (NADP) (EC 1.1.1.42), encoded by ALHEKM_03403 or ALHEKM_04069. Rhea 19629, 19630; KEGG R00267; MetaNetX MNXR100781.
- 2-Oxoglutarate + CoA + NAD+ => CO2 + NADH + Succinyl-CoA in the cytosol. 2-Oxogluterate dehydrogenase (EC 1.2.1.52, 1.2.4.2, 1.8.1.4, 2.3.1.61), encoded by ALHEKM_00513 or ALHEKM_03632 or (ALHEKM_02899 and ALHEKM_04064 and ALHEKM_04065) or (ALHEKM_04063 and ALHEKM_04064 and ALHEKM_04065). Rhea 27786, 27787; KEGG R08549; MetaNetX MNXR95655.
- 2-Oxoglutarate + CoA + 2 Oxidized ferredoxin => CO2 + 2 Reduced ferredoxin + H+ + Succinyl-CoA in the cytosol. MNXR84838, encoded by ALHEKM_06366.
- 2-Oxoglutarate + H+ => CO2 + Succinic semialdehyde in the cytosol. 2 oxoglutarate decarboxylase (EC 4.1.1.71), encoded by ALHEKM_04255. Rhea 10524, 10525; KEGG R00272; MetaNetX MNXR102243.
- Citrate <=> Cis-Aconitate + H2O in the cytosol. Aconitase (half-reaction A, Citrate hydro-lyase) (EC 4.2.1.3), encoded by ALHEKM_01140 or ALHEKM_01145 or ALHEKM_02194 or ALHEKM_02197. Rhea 10228, 10229; KEGG R01325; MetaNetX MNXR95386.
- Citrate => Acetate + Oxaloacetate in the cytosol. Citrate lyase (EC 4.1.3.6), encoded by ALHEKM_01035 or ALHEKM_02192 or ALHEKM_05401 or (ALHEKM_00878 and ALHEKM_01035). Rhea 10760, 10761; KEGG R00362; MetaNetX MNXR96731.
- FADH2 + Fumarate => FAD + Succinate in the cytosol. Succinate dehydrogenase (EC 1.3.5.1), encoded by ALHEKM_02185 and ALHEKM_02186 and ALHEKM_02187. Rhea 30343, 30344; KEGG R00408; MetaNetX MNXR99636.

Genes: ALHEKM_03108, ALHEKM_03109, ALHEKM_01140, ALHEKM_01145, ALHEKM_01256, ALHEKM_02194, ALHEKM_02197, ALHEKM_05610, ALHEKM_00513, ALHEKM_03632, ALHEKM_02899, ALHEKM_04064, ALHEKM_04065, ALHEKM_04063, ALHEKM_01035, ALHEKM_02192, ALHEKM_05401, ALHEKM_00878, ALHEKM_02183, ALHEKM_03901, ALHEKM_06426, ALHEKM_05539, ALHEKM_02185, ALHEKM_02186, ALHEKM_02187, ALHEKM_03280, ALHEKM_03281, ALHEKM_07018, ALHEKM_03403, ALHEKM_04069, ALHEKM_06366, ALHEKM_02190, ALHEKM_05632, ALHEKM_04255, ALHEKM_06179, ALHEKM_06252, ALHEKM_06180, ALHEKM_06253